Gut microbiome atlas model msp_0970: Steroid hormone biosynthesis
Organism: Collinsella bouchesdurhonensis (metagenomic species pangenome msp_0970)
4 reactions.
The model file names no subsystems; reactions are grouped by the subsystem or pathway that their identifiers have in BiGG, VMH, KEGG or MetaCyc, so a group may be only a fragment of its pathway.

reaction | equation | compartment | EC | gene rule | PMID
rxn03301: Cortolone:NAD+ oxidoreductase | NADH + H+ + Urocortisone → NAD + Cortolone | cytosol | 1.1.1.53 | - | -
rxn03304: Cortol:NAD+ oxidoreductase | NADH + H+ + Urocortisol → NAD + Cortol | cytosol | 1.1.1.53 | - | -
rxn03313: 3alpha,20alpha,21-Trihydroxy-5beta-pregnane-11-one:NAD+ | NADH + H+ + 5beta-Pregnane-3alpha,21-diol-11,20-dione → NAD + 3alpha,20alpha,21-Trihydroxy-5beta-pregnane-11-one | cytosol | 1.1.1.53 | - | -
rxn03316: Pregnanediol:NAD+ oxidoreductase | NADH + H+ + 3alpha-Hydroxy-5beta-pregnane-20-one → NAD + Diol | cytosol | 1.1.1.53 | - | -